One subsystem of KBase model GCF_001951175.1, a genome-scale metabolic model of Companilactobacillus crustorum: 8 reactions and 6 genes.
The model file names no subsystems; reactions are grouped by the subsystem or pathway that their identifiers have in BiGG, VMH, KEGG or MetaCyc, so a group may be only a fragment of its pathway.

- H2O + Nicotinamide → NH3 + Niacin in the cytosol. Nicotinamide amidohydrolase (EC 3.5.1.19, 3.5.1.4), encoded by BI355_RS00100. KEGG R01268.
- PPi + Nicotinate ribonucleotide ⇌ PRPP + Niacin in the cytosol. Nicotinate D-ribonucleotide:diphosphate phosphoribosyltransferase (EC 2.4.2.11), encoded by BI355_RS08745. KEGG R01724.
- H+ + PRPP + Quinolinate → CO2 + PPi + Nicotinate ribonucleotide in the cytosol. Nicotinate-nucleotide:pyrophosphate phosphoribosyltransferase (carboxylating) (EC 2.4.2.19), no gene assigned. KEGG R03348.
- ATP + Nicotinate ribonucleotide ⇌ PPi + Deamido-NAD in the cytosol. ATP:nicotinamide-nucleotide adenylyltransferase (EC 2.7.7.1, 2.7.7.18), encoded by BI355_RS04015 and BI355_RS07020. KEGG R03005.
- ATP + NH3 + Deamido-NAD → NAD + PPi + AMP + 2 H+ in the cytosol. deamido-NAD+:ammonia ligase (AMP-forming) (EC 6.3.1.5, 6.3.5.1), encoded by BI355_RS08740. KEGG R00189.
- ATP + NAD ⇌ NADP + ADP + H+ in the cytosol. ATP:NAD+ 2'-phosphotransferase (EC 2.7.1.23), encoded by BI355_RS07950. KEGG R00104.
- NAD + L-Aspartate → NADH + 2 H+ + Iminoaspartate in the cytosol. L-aspartate:NAD+ oxidoreductase (deaminating) (EC 1.4.1.21), no gene assigned. KEGG R07410.
- Glycerone-phosphate + Iminoaspartate → 2 H2O + Phosphate + Quinolinate in the cytosol. glycerone phosphate:iminosuccinate alkyltransferase (cyclizing) (EC 2.5.1.72), no gene assigned. KEGG R04292.

Subsystem: Nicotinate and nicotinamide metabolism